iRhto1108C (ranaabarghout/kinGEMs): Aflatoxin biosynthesis
Organism: an organism or community that the file does not name
3 reactions and 2 genes.
The model file names no subsystems; reactions are grouped by the subsystem or pathway that their identifiers have in BiGG, VMH, KEGG or MetaCyc, so a group may be only a fragment of its pathway.

1. (1'S)-averantin:NADP+ oxidoreductase (AVNORy_c)
   3 H+ + NADPH + hexanoyl-1,3,6,8-tetrahydroxy-anthraquinone <=> averantin + NADP(+)  (cytoplasm)
   Genes: AAD14
   KEGG R10309

2. aflatoxin B1 synthase (AFLTXNB1S_c), EC 1.14.13.175
   2 H+ + O-methylsterigmatocystin + 2 NADPH + 2 oxygen => aflatoxin B1 + carbon dioxide + H2O + methanol + 2 NADP(+)  (cytoplasm)
   Genes: rt2689
   KEGG R10319

3. aflatoxin B2 synthase (AFLTXNB2S_c), EC 1.14.13.175
   dihydro-O-methylsterigmatocystin + 2 H+ + 2 NADPH + 2 oxygen => aflatoxin B2 + carbon dioxide + H2O + methanol + 2 NADP(+)  (cytoplasm)
   Genes: rt2689
   KEGG R10320

Genes: AAD14, rt2689